Triacylglycerol metabolism TG(15:0/16:0/26:0) (PW007893)

Organism: Saccharomyces cerevisiae S288C
Source: YMDB

Metabolites
Coenzyme A; CDP; Palmitic acid; Glycerol 3-phosphate; Cytidine triphosphate; Glycerol; cerotic acid; hydron; water; phosphate; PA(16:0/16:1(9Z)); DG(15:0/26:0/0:0); LPA(15:0/0:0); MG(16:0/0:0/0:0); PA(15:0/16:0); TG(15:0/16:0/26:0)